One subsystem of AGORA2 Escherichia coli O104 H4 str ON2010, a genome-scale metabolic model of Escherichia coli O104 H4 str ON2010, version 2.01: 1164 reactions (part 4 of 6).

reaction | equation | compartment | EC | gene rule | PMID
Glycyl-L-aspartate transport via ABC system, periplasmatic | ATP [cytosol] + Glycyl-L-aspartate [periplasm] + H2O [cytosol] => ADP [cytosol] + Glycyl-L-aspartate [cytosol] + H+ [cytosol] + phosphate [cytosol] | several | - | - | -
glycine betaine diffusion extracellular to periplasm | glycine betaine [extracellular space] <=> glycine betaine [periplasm] | several | - | - | -
Glycine betaine transport via ABC system, periplasmatic | ATP [cytosol] + glycine betaine [periplasm] + H2O [cytosol] => ADP [cytosol] + glycine betaine [cytosol] + H+ [cytosol] + phosphate [cytosol] | several | - | - | -
Glycine betaine transport via proton symport, reversible, periplasmatic | glycine betaine [periplasm] + H+ [periplasm] <=> glycine betaine [cytosol] + H+ [cytosol] | several | - | - | -
Glycerol 3-phosphate diffusion extracellular to periplasm | Glycerol 3-phosphate [extracellular space] <=> Glycerol 3-phosphate [periplasm] | several | - | - | -
sn-Glycerol 3-phosphate transport via ABC system, periplasmatic | ATP [cytosol] + Glycerol 3-phosphate [periplasm] + H2O [cytosol] => ADP [cytosol] + Glycerol 3-phosphate [cytosol] + H+ [cytosol] + phosphate [cytosol] | several | 3.6.3.20 | - | -
glycerol-3-phosphate transport in via proton symport irreversible, periplasmatic | Glycerol 3-phosphate [periplasm] + H+ [periplasm] => Glycerol 3-phosphate [cytosol] + H+ [cytosol] | several | - | - | -
glycolate diffusion extracellular to periplasm | glycolate [extracellular space] <=> glycolate [periplasm] | several | - | - | -
glycolate transport via proton symport, reversible, periplasmatic | glycolate [periplasm] + H+ [periplasm] <=> glycolate [cytosol] + H+ [cytosol] | several | - | - | -
Gly-Cys diffusion extracellular to periplasm | Gly-Cys [extracellular space] <=> Gly-Cys [periplasm] | several | - | - | -
Gly-Cys ABC transporter, periplasmatic | ATP [cytosol] + Gly-Cys [periplasm] + H2O [cytosol] => ADP [cytosol] + Gly-Cys [cytosol] + H+ [cytosol] + phosphate [cytosol] | several | - | - | -
Glycerol diffusion extracellular to periplasm | Glycerol [extracellular space] <=> Glycerol [periplasm] | several | - | - | -
Glycerol Transport via Channel, periplasmatic | Glycerol [cytosol] <=> Glycerol [periplasm] | several | - | - | -
Glycyl-L-glutamine diffusion extracellular to periplasm | Glycyl-L-glutamine [extracellular space] <=> Glycyl-L-glutamine [periplasm] | several | - | - | -
Glycyl-L-glutamine transport via ABC system, periplasmatic | ATP [cytosol] + Glycyl-L-glutamine [periplasm] + H2O [cytosol] => ADP [cytosol] + Glycyl-L-glutamine [cytosol] + H+ [cytosol] + phosphate [cytosol] | several | - | - | -
Glycyl-L-glutamate diffusion extracellular to periplasm | Glycyl-L-glutamate [extracellular space] <=> Glycyl-L-glutamate [periplasm] | several | - | - | -
Glycyl-L-glutamate transport via ABC system, periplasmatic | ATP [cytosol] + Glycyl-L-glutamate [periplasm] + H2O [cytosol] => ADP [cytosol] + Glycyl-L-glutamate [cytosol] + H+ [cytosol] + phosphate [cytosol] | several | - | - | -
Glycylleucine diffusion extracellular to periplasm | Glycylleucine [extracellular space] <=> Glycylleucine [periplasm] | several | - | - | -
Transport of Glycylleucine by the Apical Pept1 Amino Acid Transporters, periplasmatic | Glycylleucine [periplasm] + H+ [periplasm] => Glycylleucine [cytosol] + H+ [cytosol] | several | - | - | -
Glycyl-L-methionine diffusion extracellular to periplasm | Glycyl-L-methionine [extracellular space] <=> Glycyl-L-methionine [periplasm] | several | - | - | -
Glycyl-L-methionine transport via ABC system, periplasmatic | ATP [cytosol] + Glycyl-L-methionine [periplasm] + H2O [cytosol] => ADP [cytosol] + Glycyl-L-methionine [cytosol] + H+ [cytosol] + phosphate [cytosol] | several | - | - | -
Glycylphenylalanine diffusion extracellular to periplasm | Glycylphenylalanine [extracellular space] <=> Glycylphenylalanine [periplasm] | several | - | - | -
Glycyl-L-phenylalanine transport via ABC system, periplasmatic | ATP [cytosol] + Glycylphenylalanine [periplasm] + H2O [cytosol] => ADP [cytosol] + Glycylphenylalanine [cytosol] + H+ [cytosol] + phosphate [cytosol] | several | - | - | -
Glycylproline diffusion extracellular to periplasm | Glycylproline [extracellular space] <=> Glycylproline [periplasm] | several | - | - | -
Glycyl-L-proline transport via ABC system, periplasmatic | ATP [cytosol] + Glycylproline [periplasm] + H2O [cytosol] => ADP [cytosol] + Glycylproline [cytosol] + H+ [cytosol] + phosphate [cytosol] | several | - | - | -
Glycyl-L-tyrosine diffusion extracellular to periplasm | Glycyl-L-tyrosine [extracellular space] <=> Glycyl-L-tyrosine [periplasm] | several | - | - | -
Glycyl-L-tyrosine transport via ABC system, periplasmatic | ATP [cytosol] + Glycyl-L-tyrosine [periplasm] + H2O [cytosol] => ADP [cytosol] + Glycyl-L-tyrosine [cytosol] + H+ [cytosol] + phosphate [cytosol] | several | - | - | -
Glycine diffusion extracellular to periplasm | Glycine [extracellular space] <=> Glycine [periplasm] | several | - | - | -
Glycine Reversible Transport via Proton Symport, periplasmatic | Glycine [periplasm] + H+ [periplasm] <=> Glycine [cytosol] + H+ [cytosol] | several | - | - | -
Gemfibrozil 1-O-Beta-Glucuronide diffusion extracellular to periplasm | Gemfibrozil 1-O-Beta-Glucuronide [extracellular space] <=> Gemfibrozil 1-O-Beta-Glucuronide [periplasm] | several | - | - | -
Glucuronate transport in via proton symport Gemfibrozil 1-O-Beta-Glucuronide, periplasmatic | Gemfibrozil 1-O-Beta-Glucuronide [periplasm] + H+ [periplasm] => Gemfibrozil 1-O-Beta-Glucuronide [cytosol] + H+ [cytosol] | several | - | - | -
M3 Glucuronide diffusion extracellular to periplasm | M3 Glucuronide [extracellular space] <=> M3 Glucuronide [periplasm] | several | - | - | -
Glucuronate transport in via proton symport M3 Glucuronide, periplasmatic | M3 Glucuronide [periplasm] + H+ [periplasm] => M3 Glucuronide [cytosol] + H+ [cytosol] | several | - | - | -
beta-glucuronidase reaction product export Gemfibrozil M3 (Benzoic Acid Metabolite), periplasmatic | Gemfibrozil M3 (Benzoic Acid Metabolite) [cytosol] => Gemfibrozil M3 (Benzoic Acid Metabolite) [periplasm] | several | - | - | -
Gemfibrozil M3 (Benzoic Acid Metabolite) diffusion extracellular to periplasm | Gemfibrozil M3 (Benzoic Acid Metabolite) [extracellular space] <=> Gemfibrozil M3 (Benzoic Acid Metabolite) [periplasm] | several | - | - | -
M2 Glucuronide diffusion extracellular to periplasm | M2 Glucuronide [extracellular space] <=> M2 Glucuronide [periplasm] | several | - | - | -
Glucuronate transport in via proton symport M2 Glucuronide, periplasmatic | M2 Glucuronide [periplasm] + H+ [periplasm] => M2 Glucuronide [cytosol] + H+ [cytosol] | several | - | - | -
beta-glucuronidase reaction product export Gemfibrozil M2 (Benzyl Alcohol Metabolite), periplasmatic | Gemfibrozil M2 (Benzyl Alcohol Metabolite) [cytosol] => Gemfibrozil M2 (Benzyl Alcohol Metabolite) [periplasm] | several | - | - | -
Gemfibrozil M2 (Benzyl Alcohol Metabolite) diffusion extracellular to periplasm | Gemfibrozil M2 (Benzyl Alcohol Metabolite) [extracellular space] <=> Gemfibrozil M2 (Benzyl Alcohol Metabolite) [periplasm] | several | - | - | -
M1 Glucuronide diffusion extracellular to periplasm | M1 Glucuronide [extracellular space] <=> M1 Glucuronide [periplasm] | several | - | - | -
Glucuronate transport in via proton symport M1 Glucuronide, periplasmatic | M1 Glucuronide [periplasm] + H+ [periplasm] => M1 Glucuronide [cytosol] + H+ [cytosol] | several | - | - | -
beta-glucuronidase reaction product export Gemfibrozil M1 (4-Ring Hydroxylated Metabolite), periplasmatic | Gemfibrozil M1 (4-Ring Hydroxylated Metabolite) [cytosol] => Gemfibrozil M1 (4-Ring Hydroxylated Metabolite) [periplasm] | several | - | - | -
Gemfibrozil M1 (4-Ring Hydroxylated Metabolite) diffusion extracellular to periplasm | Gemfibrozil M1 (4-Ring Hydroxylated Metabolite) [extracellular space] <=> Gemfibrozil M1 (4-Ring Hydroxylated Metabolite) [periplasm] | several | - | - | -
beta-glucuronidase reaction product export Gemfibrozil, periplasmatic | Gemfibrozil [cytosol] => Gemfibrozil [periplasm] | several | - | - | -
Gemfibrozil diffusion extracellular to periplasm | Gemfibrozil [extracellular space] <=> Gemfibrozil [periplasm] | several | - | - | -
Guanosine diffusion extracellular to periplasm | Guanosine [extracellular space] <=> Guanosine [periplasm] | several | - | - | -
Guanosine Transport in via Proton Symport Reversible, periplasmatic | Guanosine [periplasm] + H+ [periplasm] <=> Guanosine [cytosol] + H+ [cytosol] | several | - | - | -
glucuronide-thiomethyl-acetaminophen conjugate diffusion extracellular to periplasm | glucuronide-thiomethyl-acetaminophen conjugate [extracellular space] <=> glucuronide-thiomethyl-acetaminophen conjugate [periplasm] | several | - | - | -
Glucuronate transport in via proton symport glucuronide-thiomethyl-acetaminophen conjugate, periplasmatic | glucuronide-thiomethyl-acetaminophen conjugate [periplasm] + H+ [periplasm] => glucuronide-thiomethyl-acetaminophen conjugate [cytosol] + H+ [cytosol] | several | - | - | -
Water diffusion extracellular to periplasm | H2O [extracellular space] <=> H2O [periplasm] | several | - | - | -
H2O Transport via Diffusion, periplasmatic | H2O [periplasm] <=> H2O [cytosol] | several | - | - | -
hydrogen transport, periplasmatic | Hydrogen [cytosol] <=> Hydrogen [periplasm] | several | - | - | -
Hydrogen diffusion extracellular to periplasm | Hydrogen [extracellular space] <=> Hydrogen [periplasm] | several | - | - | -
Hexadecanoate (n-C16:0) diffusion extracellular to periplasm | Hexadecanoate (n-C16:0) [extracellular space] <=> Hexadecanoate (n-C16:0) [periplasm] | several | - | - | -
Hexadecanoate transport via proton symport, periplasmatic | H+ [periplasm] + Hexadecanoate (n-C16:0) [periplasm] => H+ [cytosol] + Hexadecanoate (n-C16:0) [cytosol] | several | - | - | -
hexanesulfonate diffusion extracellular to periplasm | hexanesulfonate [extracellular space] <=> hexanesulfonate [periplasm] | several | - | - | -
hexanesulfonate transport via ABC system, periplasmatic | ATP [cytosol] + H2O [cytosol] + hexanesulfonate [periplasm] => ADP [cytosol] + H+ [cytosol] + hexanesulfonate [cytosol] + phosphate [cytosol] | several | - | - | -
Mercury (Hg+2) ABC transporter, periplasmatic | ATP [cytosol] + H2O [cytosol] + Hg2+ [cytosol] => ADP [cytosol] + H+ [cytosol] + Hg2+ [periplasm] + phosphate [cytosol] | several | - | - | -
Hg2+ diffusion extracellular to periplasm | Hg2+ [extracellular space] <=> Hg2+ [periplasm] | several | - | - | -
L-histidine diffusion extracellular to periplasm | L-histidine [extracellular space] <=> L-histidine [periplasm] | several | - | - | -
Transport of L-Histidine by Y+ Transporter, periplasmatic | L-histidine [cytosol] <=> L-histidine [periplasm] | several | - | - | -
L-histidine transport via ABC system, periplasmatic | ATP [cytosol] + H2O [cytosol] + L-histidine [periplasm] => ADP [cytosol] + H+ [cytosol] + L-histidine [cytosol] + phosphate [cytosol] | several | 3.6.3.21 | - | -
L histidine transport in via proton symport, periplasmatic | H+ [periplasm] + L-histidine [periplasm] => H+ [cytosol] + L-histidine [cytosol] | several | - | - | -
Hesperetin 3,7-Diglucuronide diffusion extracellular to periplasm | Hesperetin 3,7-Diglucuronide [extracellular space] <=> Hesperetin 3,7-Diglucuronide [periplasm] | several | - | - | -
Glucuronate transport in via proton symport Hesperetin 3 7-Diglucuronide, periplasmatic | H+ [periplasm] + Hesperetin 3,7-Diglucuronide [periplasm] => H+ [cytosol] + Hesperetin 3,7-Diglucuronide [cytosol] | several | - | - | -
Hesperetin 3-O-Glucuronide 7-Sulfate diffusion extracellular to periplasm | Hesperetin 3-O-Glucuronide 7-Sulfate [extracellular space] <=> Hesperetin 3-O-Glucuronide 7-Sulfate [periplasm] | several | - | - | -
Glucuronate transport in via proton symport Hesperetin 3-O-Glucuronide 7-Sulfate, periplasmatic | H+ [periplasm] + Hesperetin 3-O-Glucuronide 7-Sulfate [periplasm] => H+ [cytosol] + Hesperetin 3-O-Glucuronide 7-Sulfate [cytosol] | several | - | - | -
Hesperetin 3-O-Glucuronide (Aglycone Of Hesperidin) diffusion extracellular to periplasm | Hesperetin 3-O-Glucuronide (Aglycone Of Hesperidin) [extracellular space] <=> Hesperetin 3-O-Glucuronide (Aglycone Of Hesperidin) [periplasm] | several | - | - | -
Glucuronate transport in via proton symport Hesperetin 3-O-Glucuronide (Aglycone Of Hesperidin), periplasmatic | H+ [periplasm] + Hesperetin 3-O-Glucuronide (Aglycone Of Hesperidin) [periplasm] => H+ [cytosol] + Hesperetin 3-O-Glucuronide (Aglycone Of Hesperidin) [cytosol] | several | - | - | -
beta-glucuronidase reaction product export Hesperetin 3-O-Glucuronide (Aglycone Of Hesperidin), periplasmatic | Hesperetin 3-O-Glucuronide (Aglycone Of Hesperidin) [cytosol] => Hesperetin 3-O-Glucuronide (Aglycone Of Hesperidin) [periplasm] | several | - | - | -
beta-glucuronidase reaction product export Hesperetin 3-O-Sulfate, periplasmatic | Hesperetin 3-O-Sulfate [cytosol] => Hesperetin 3-O-Sulfate [periplasm] | several | - | - | -
Hesperetin 3-O-Sulfate diffusion extracellular to periplasm | Hesperetin 3-O-Sulfate [extracellular space] <=> Hesperetin 3-O-Sulfate [periplasm] | several | - | - | -
Hesperetin 7-O-Glucuronide 3-Sulfate diffusion extracellular to periplasm | Hesperetin 7-O-Glucuronide 3-Sulfate [extracellular space] <=> Hesperetin 7-O-Glucuronide 3-Sulfate [periplasm] | several | - | - | -
Glucuronate transport in via proton symport Hesperetin 7-O-Glucuronide 3-Sulfate, periplasmatic | H+ [periplasm] + Hesperetin 7-O-Glucuronide 3-Sulfate [periplasm] => H+ [cytosol] + Hesperetin 7-O-Glucuronide 3-Sulfate [cytosol] | several | - | - | -
Hesperetin 7-O-Glucuronide (Aglycone Of Hesperidin) diffusion extracellular to periplasm | Hesperetin 7-O-Glucuronide (Aglycone Of Hesperidin) [extracellular space] <=> Hesperetin 7-O-Glucuronide (Aglycone Of Hesperidin) [periplasm] | several | - | - | -
Glucuronate transport in via proton symport Hesperetin 7-O-Glucuronide (Aglycone Of Hesperidin), periplasmatic | H+ [periplasm] + Hesperetin 7-O-Glucuronide (Aglycone Of Hesperidin) [periplasm] => H+ [cytosol] + Hesperetin 7-O-Glucuronide (Aglycone Of Hesperidin) [cytosol] | several | - | - | -
beta-glucuronidase reaction product export Hesperetin 7-O-Glucuronide (Aglycone Of Hesperidin), periplasmatic | Hesperetin 7-O-Glucuronide (Aglycone Of Hesperidin) [cytosol] => Hesperetin 7-O-Glucuronide (Aglycone Of Hesperidin) [periplasm] | several | - | - | -
beta-glucuronidase reaction product export Hesperetin 7-O-Sulfate, periplasmatic | Hesperetin 7-O-Sulfate [cytosol] => Hesperetin 7-O-Sulfate [periplasm] | several | - | - | -
Hesperetin 7-O-Sulfate diffusion extracellular to periplasm | Hesperetin 7-O-Sulfate [extracellular space] <=> Hesperetin 7-O-Sulfate [periplasm] | several | - | - | -
beta-glucuronidase reaction product export Hesperetin, periplasmatic | Hesperetin [cytosol] => Hesperetin [periplasm] | several | - | - | -
Hesperetin diffusion extracellular to periplasm | Hesperetin [extracellular space] <=> Hesperetin [periplasm] | several | - | - | -
Hypoxanthine diffusion extracellular to periplasm | Hypoxanthine [extracellular space] <=> Hypoxanthine [periplasm] | several | - | - | -
Hypoxanthine transport irreversible, periplasmatic | Hypoxanthine [periplasm] => Hypoxanthine [cytosol] | several | - | - | -
proton diffusion extracellular to periplasm | H+ [extracellular space] <=> H+ [periplasm] | several | - | - | -
ibuprofen acyl glucuronide diffusion extracellular to periplasm | ibuprofen acyl glucuronide [extracellular space] <=> ibuprofen acyl glucuronide [periplasm] | several | - | - | -
Glucuronate transport in via proton symport ibuprofen acyl glucuronide, periplasmatic | H+ [periplasm] + ibuprofen acyl glucuronide [periplasm] => H+ [cytosol] + ibuprofen acyl glucuronide [cytosol] | several | - | - | -
beta-glucuronidase reaction product export ibuprofen-S, periplasmatic | ibuprofen-S [cytosol] => ibuprofen-S [periplasm] | several | - | - | -
ibuprofen-S diffusion extracellular to periplasm | ibuprofen-S [extracellular space] <=> ibuprofen-S [periplasm] | several | - | - | -
L-Idonate diffusion extracellular to periplasm | L-Idonate [extracellular space] <=> L-Idonate [periplasm] | several | - | - | -
L-idonate transport via proton symport, reversible, periplasmatic | H+ [periplasm] + L-Idonate [periplasm] <=> H+ [cytosol] + L-Idonate [cytosol] | several | 3.6.3 | - | -
L-isoleucine diffusion extracellular to periplasm | L-isoleucine [extracellular space] <=> L-isoleucine [periplasm] | several | - | - | -
L-isoleucine transport via ABC system, periplasmatic | ATP [cytosol] + H2O [cytosol] + L-isoleucine [periplasm] => ADP [cytosol] + H+ [cytosol] + L-isoleucine [cytosol] + phosphate [cytosol] | several | - | - | -
L-isoleucine reversible transport via proton symport, periplasmatic | H+ [periplasm] + L-isoleucine [periplasm] <=> H+ [cytosol] + L-isoleucine [cytosol] | several | - | - | -
Transport of L-Isoleucine  via Sodium Symport, periplasmatic | L-isoleucine [periplasm] + Sodium [periplasm] => L-isoleucine [cytosol] + Sodium [cytosol] | several | - | - | -
Indomethacin Glucuronide diffusion extracellular to periplasm | Indomethacin Glucuronide [extracellular space] <=> Indomethacin Glucuronide [periplasm] | several | - | - | -
Glucuronate transport in via proton symport Indomethacin Glucuronide, periplasmatic | H+ [periplasm] + Indomethacin Glucuronide [periplasm] => H+ [cytosol] + Indomethacin Glucuronide [cytosol] | several | - | - | -
beta-glucuronidase reaction product export Indomethacin, periplasmatic | Indomethacin [cytosol] => Indomethacin [periplasm] | several | - | - | -
Indomethacin diffusion extracellular to periplasm | Indomethacin [extracellular space] <=> Indomethacin [periplasm] | several | - | - | -
indole-3-acetate diffusion extracellular to periplasm | indole-3-acetate [extracellular space] <=> indole-3-acetate [periplasm] | several | - | - | -
Indole-3-acetate transport in via proton symport reversible, periplasmatic | H+ [periplasm] + indole-3-acetate [periplasm] <=> H+ [cytosol] + indole-3-acetate [cytosol] | several | - | - | -
Indole diffusion extracellular to periplasm | Indole [extracellular space] <=> Indole [periplasm] | several | - | - | -
Indole transport via proton symport, reversible, periplasmatic | H+ [periplasm] + Indole [periplasm] <=> H+ [cytosol] + Indole [cytosol] | several | - | - | -
Inosine diffusion extracellular to periplasm | Inosine [extracellular space] <=> Inosine [periplasm] | several | - | - | -
Inosine Transport in via Proton Symport, Reversible, periplasmatic | H+ [periplasm] + Inosine [periplasm] <=> H+ [cytosol] + Inosine [cytosol] | several | - | - | -
Indanyl Glucuronide M1 diffusion extracellular to periplasm | Indanyl Glucuronide M1 [extracellular space] <=> Indanyl Glucuronide M1 [periplasm] | several | - | - | -
Glucuronate transport in via proton symport Indanyl Glucuronide M1, periplasmatic | H+ [periplasm] + Indanyl Glucuronide M1 [periplasm] => H+ [cytosol] + Indanyl Glucuronide M1 [cytosol] | several | - | - | -
beta-glucuronidase reaction product export Indinavir, periplasmatic | Indinavir [cytosol] => Indinavir [periplasm] | several | - | - | -
Indinavir diffusion extracellular to periplasm | Indinavir [extracellular space] <=> Indinavir [periplasm] | several | - | - | -
Isethionic acid diffusion extracellular to periplasm | Isethionic acid [extracellular space] <=> Isethionic acid [periplasm] | several | - | - | -
isethionate transport via ABC system, periplasmatic | ATP [cytosol] + H2O [cytosol] + Isethionic acid [periplasm] => ADP [cytosol] + H+ [cytosol] + Isethionic acid [cytosol] + phosphate [cytosol] | several | - | - | -
Isoniazid diffusion extracellular to periplasm | Isoniazid [extracellular space] <=> Isoniazid [periplasm] | several | - | - | -
Isoniazid permease, periplasmatic | Isoniazid [periplasm] <=> Isoniazid [cytosol] | several | - | - | -
Isosorbide 5-Mononitrate 2-Beta-D-Glucuronide diffusion extracellular to periplasm | Isosorbide 5-Mononitrate 2-Beta-D-Glucuronide [extracellular space] <=> Isosorbide 5-Mononitrate 2-Beta-D-Glucuronide [periplasm] | several | - | - | -
Glucuronate transport in via proton symport Isosorbide 5-Mononitrate 2-Beta-D-Glucuronide, periplasmatic | H+ [periplasm] + Isosorbide 5-Mononitrate 2-Beta-D-Glucuronide [periplasm] => H+ [cytosol] + Isosorbide 5-Mononitrate 2-Beta-D-Glucuronide [cytosol] | several | - | - | -
beta-glucuronidase reaction product export Isosorbide 5-Mononitrate, periplasmatic | Isosorbide 5-Mononitrate [cytosol] => Isosorbide 5-Mononitrate [periplasm] | several | - | - | -
Isosorbide 5-Mononitrate  diffusion extracellular to periplasm | Isosorbide 5-Mononitrate [extracellular space] <=> Isosorbide 5-Mononitrate [periplasm] | several | - | - | -
Ketoprofen Glucuronide diffusion extracellular to periplasm | Ketoprofen Glucuronide [extracellular space] <=> Ketoprofen Glucuronide [periplasm] | several | - | - | -
Glucuronate transport in via proton symport Ketoprofen Glucuronide, periplasmatic | H+ [periplasm] + Ketoprofen Glucuronide [periplasm] => H+ [cytosol] + Ketoprofen Glucuronide [cytosol] | several | - | - | -
beta-glucuronidase reaction product export Ketoprofen (2-(3-Benzoylphenyl)Propionic Acid), periplasmatic | Ketoprofen (2-(3-Benzoylphenyl)Propionic Acid) [cytosol] => Ketoprofen (2-(3-Benzoylphenyl)Propionic Acid) [periplasm] | several | - | - | -
Ketoprofen (2-(3-Benzoylphenyl)Propionic Acid) diffusion extracellular to periplasm | Ketoprofen (2-(3-Benzoylphenyl)Propionic Acid) [extracellular space] <=> Ketoprofen (2-(3-Benzoylphenyl)Propionic Acid) [periplasm] | several | - | - | -
potassium diffusion extracellular to periplasm | potassium [extracellular space] <=> potassium [periplasm] | several | - | - | -
potassium transport via uniport reversible (facilitated diffusion), periplasmatic | potassium [periplasm] <=> potassium [cytosol] | several | - | - | -
potassium proton antiporter irreversible, periplasmatic | H+ [periplasm] + potassium [cytosol] => H+ [cytosol] + potassium [periplasm] | several | - | - | -
Lactulose diffusion extracellular to periplasm | Lactulose [extracellular space] <=> Lactulose [periplasm] | several | - | - | -
Lactulose transport via proton symport, periplasmatic | H+ [periplasm] + Lactulose [periplasm] <=> H+ [cytosol] + Lactulose [cytosol] | several | - | - | -
D-lactate diffusion extracellular to periplasm | D-lactate [extracellular space] <=> D-lactate [periplasm] | several | - | - | -
D-Lactate Transport via Proton Symport, periplasmatic | H+ [periplasm] + D-lactate [periplasm] <=> H+ [cytosol] + D-lactate [cytosol] | several | - | - | -
L-lactate diffusion extracellular to periplasm | L-lactate [extracellular space] <=> L-lactate [periplasm] | several | - | - | -
L-Lactate Reversible Transport via Proton Symport, periplasmatic | H+ [periplasm] + L-lactate [periplasm] <=> H+ [cytosol] + L-lactate [cytosol] | several | - | - | -
Lactose diffusion extracellular to periplasm | Lactose [extracellular space] <=> Lactose [periplasm] | several | - | - | -
lactose transport via ABC system (import), periplasmatic | ATP [cytosol] + H2O [cytosol] + Lactose [periplasm] => ADP [cytosol] + H+ [cytosol] + Lactose [cytosol] + phosphate [cytosol] | several | - | - | -
Lactose transport via proton symport, periplasmatic | H+ [periplasm] + Lactose [periplasm] <=> H+ [cytosol] + Lactose [cytosol] | several | - | - | -
L-cysteate(1-) diffusion extracellular to periplasm | L-cysteate(1-) [extracellular space] <=> L-cysteate(1-) [periplasm] | several | - | - | -
L-cysteate transport via ABC system, periplasmatic | L-cysteate(1-) [periplasm] + ATP [cytosol] + H2O [cytosol] => L-cysteate(1-) [cytosol] + ADP [cytosol] + H+ [cytosol] + phosphate [cytosol] | several | - | - | -
L-leucine diffusion extracellular to periplasm | L-leucine [extracellular space] <=> L-leucine [periplasm] | several | - | - | -
L-leucine transport via ABC system, periplasmatic | ATP [cytosol] + H2O [cytosol] + L-leucine [periplasm] => ADP [cytosol] + H+ [cytosol] + L-leucine [cytosol] + phosphate [cytosol] | several | - | - | -
L-leucine reversible transport via proton symport, periplasmatic | H+ [periplasm] + L-leucine [periplasm] <=> H+ [cytosol] + L-leucine [cytosol] | several | - | - | -
Transport of L-Leucine via Sodium Symport, periplasmatic | L-leucine [periplasm] + Sodium [periplasm] => L-leucine [cytosol] + Sodium [cytosol] | several | - | - | -
beta-glucuronidase reaction product export Losartan-E3174/ losartan-M6, periplasmatic | Losartan-E3174/ losartan-M6 [cytosol] => Losartan-E3174/ losartan-M6 [periplasm] | several | - | - | -
Losartan-E3174/ losartan-M6 diffusion extracellular to periplasm | Losartan-E3174/ losartan-M6 [extracellular space] <=> Losartan-E3174/ losartan-M6 [periplasm] | several | - | - | -
Losartan-N1-glucuronide diffusion extracellular to periplasm | Losartan-N1-glucuronide [extracellular space] <=> Losartan-N1-glucuronide [periplasm] | several | - | - | -
Glucuronate transport in via proton symport Losartan-N1-glucuronide, periplasmatic | H+ [periplasm] + Losartan-N1-glucuronide [periplasm] => H+ [cytosol] + Losartan-N1-glucuronide [cytosol] | several | - | - | -
Losartan-M4 (glucuronide derivative) diffusion extracellular to periplasm | Losartan-M4 (glucuronide derivative) [extracellular space] <=> Losartan-M4 (glucuronide derivative) [periplasm] | several | - | - | -
Glucuronate transport in via proton symport Losartan-M4 (glucuronide derivative), periplasmatic | H+ [periplasm] + Losartan-M4 (glucuronide derivative) [periplasm] => H+ [cytosol] + Losartan-M4 (glucuronide derivative) [cytosol] | several | - | - | -
Losartan-N2-glucuronide / Losartan-M7 diffusion extracellular to periplasm | Losartan-N2-glucuronide / Losartan-M7 [extracellular space] <=> Losartan-N2-glucuronide / Losartan-M7 [periplasm] | several | - | - | -
Glucuronate transport in via proton symport Losartan-N2-glucuronide / Losartan-M7, periplasmatic | H+ [periplasm] + Losartan-N2-glucuronide / Losartan-M7 [periplasm] => H+ [cytosol] + Losartan-N2-glucuronide / Losartan-M7 [cytosol] | several | - | - | -
beta-glucuronidase reaction product export Losartan, periplasmatic | Losartan [cytosol] => Losartan [periplasm] | several | - | - | -
Losartan diffusion extracellular to periplasm | Losartan [extracellular space] <=> Losartan [periplasm] | several | - | - | -
Glycodeoxycholic Acid diffusion extracellular to periplasm | Glycodeoxycholic Acid [extracellular space] <=> Glycodeoxycholic Acid [periplasm] | several | - | - | -
Maltohexaose diffusion extracellular to periplasm | Maltohexaose [extracellular space] <=> Maltohexaose [periplasm] | several | - | - | -
maltohexaose transport via ABC system, periplasmatic | ATP [cytosol] + H2O [cytosol] + Maltohexaose [periplasm] => ADP [cytosol] + H+ [cytosol] + Maltohexaose [cytosol] + phosphate [cytosol] | several | - | - | -
maltotriose diffusion extracellular to periplasm | maltotriose [extracellular space] <=> maltotriose [periplasm] | several | - | - | -
Maltotriose transport via ABC system, periplasmatic | ATP [cytosol] + H2O [cytosol] + maltotriose [periplasm] => ADP [cytosol] + H+ [cytosol] + maltotriose [cytosol] + phosphate [cytosol] | several | 3.6.3 | - | -
Maltose diffusion extracellular to periplasm | Maltose [extracellular space] <=> Maltose [periplasm] | several | - | - | -
maltose transport via ABC system, periplasmatic | ATP [cytosol] + H2O [cytosol] + Maltose [periplasm] => ADP [cytosol] + H+ [cytosol] + Maltose [cytosol] + phosphate [cytosol] | several | 3.6.3.19 | - | -
maltose transport via PEP:Pyr PTS, periplasmatic | Maltose [periplasm] + Phosphoenolpyruvate [cytosol] => Maltose 6-phosphate [cytosol] + Pyruvate [cytosol] | several | - | - | -
(S)-malate(2-) diffusion extracellular to periplasm | L-malate [extracellular space] <=> L-malate [periplasm] | several | - | - | -
Malate transport via proton symport (2 H), periplasmatic | 2 H+ [periplasm] + L-malate [periplasm] => 2 H+ [cytosol] + L-malate [cytosol] | several | - | - | -
L-malate reversible transport via proton symport, periplasmatic | H+ [periplasm] + L-malate [periplasm] <=> H+ [cytosol] + L-malate [cytosol] | several | - | - | -
D-Mannose 6-phosphate diffusion extracellular to periplasm | D-Mannose 6-phosphate [extracellular space] <=> D-Mannose 6-phosphate [periplasm] | several | - | - | -
Mannose-6-phosphate transport via phosphate antiport, periplasmatic | D-Mannose 6-phosphate [periplasm] + 2 phosphate [cytosol] => D-Mannose 6-phosphate [cytosol] + 2 phosphate [periplasm] | several | - | - | -
mannotriose (beta-1,4) diffusion extracellular to periplasm | mannotriose (beta-1,4) [extracellular space] <=> mannotriose (beta-1,4) [periplasm] | several | - | - | -
mannotriose transport via ABC transporter, periplasmatic | ATP [cytosol] + H2O [cytosol] + mannotriose (beta-1,4) [periplasm] => ADP [cytosol] + H+ [cytosol] + mannotriose (beta-1,4) [cytosol] + phosphate [cytosol] | several | - | - | -
D-Mannose diffusion extracellular to periplasm | D-Mannose [extracellular space] <=> D-Mannose [periplasm] | several | - | - | -
mannose transport via ABC transporter, periplasmatic | ATP [cytosol] + H2O [cytosol] + D-Mannose [periplasm] => ADP [cytosol] + H+ [cytosol] + D-Mannose [cytosol] + phosphate [cytosol] | several | - | - | -
D-mannose transport via PEP:Pyr PTS, periplasmatic | D-Mannose [periplasm] + Phosphoenolpyruvate [cytosol] => D-Mannose 6-phosphate [cytosol] + Pyruvate [cytosol] | several | - | - | -
Midazolam-Glucuronide diffusion extracellular to periplasm | Midazolam-Glucuronide [extracellular space] <=> Midazolam-Glucuronide [periplasm] | several | - | - | -
Glucuronate transport in via proton symport Midazolam-glucuronide, periplasmatic | H+ [periplasm] + Midazolam-Glucuronide [periplasm] => H+ [cytosol] + Midazolam-Glucuronide [cytosol] | several | - | - | -
Midazolam Glucuronide diffusion extracellular to periplasm | Midazolam Glucuronide [extracellular space] <=> Midazolam Glucuronide [periplasm] | several | - | - | -
Glucuronate transport in via proton symport Midazolam Glucuronide, periplasmatic | H+ [periplasm] + Midazolam Glucuronide [periplasm] => H+ [cytosol] + Midazolam Glucuronide [cytosol] | several | - | - | -
beta-glucuronidase reaction product export Midazolam, periplasmatic | Midazolam [cytosol] => Midazolam [periplasm] | several | - | - | -
Midazolam diffusion extracellular to periplasm | Midazolam [extracellular space] <=> Midazolam [periplasm] | several | - | - | -
Melibiose diffusion extracellular to periplasm | Melibiose [extracellular space] <=> Melibiose [periplasm] | several | - | - | -
Melibiose transport in via symport, reversible, periplasmatic | H+ [periplasm] + Melibiose [periplasm] <=> H+ [cytosol] + Melibiose [cytosol] | several | - | - | -
methanol diffusion extracellular to periplasm | methanol [extracellular space] <=> methanol [periplasm] | several | - | - | -
Methanol Diffusion, periplasmatic | methanol [periplasm] <=> methanol [cytosol] | several | - | - | -
L-methionyl-L-alanine diffusion extracellular to periplasm | L-methionyl-L-alanine [extracellular space] <=> L-methionyl-L-alanine [periplasm] | several | - | - | -
L-methionyl-L-alanine transport via ABC system, periplasmatic | ATP [cytosol] + H2O [cytosol] + L-methionyl-L-alanine [periplasm] => ADP [cytosol] + H+ [cytosol] + L-methionyl-L-alanine [cytosol] + phosphate [cytosol] | several | - | - | -
L-methionine-R-sulfoxide diffusion extracellular to periplasm | L-methionine-R-sulfoxide [extracellular space] <=> L-methionine-R-sulfoxide [periplasm] | several | - | - | -
L-methionine R-oxide transport via ABC system, periplasmatic | ATP [cytosol] + H2O [cytosol] + L-methionine-R-sulfoxide [periplasm] => ADP [cytosol] + H+ [cytosol] + L-methionine-R-sulfoxide [cytosol] + phosphate [cytosol] | several | - | - | -
L-Methionine Sulfoxide diffusion extracellular to periplasm | L-Methionine Sulfoxide [extracellular space] <=> L-Methionine Sulfoxide [periplasm] | several | - | - | -
L-methionine S-oxide transport via ABC system, periplasmatic | ATP [cytosol] + H2O [cytosol] + L-Methionine Sulfoxide [periplasm] => ADP [cytosol] + H+ [cytosol] + L-Methionine Sulfoxide [cytosol] + phosphate [cytosol] | several | - | - | -
D-Methionine diffusion extracellular to periplasm | D-Methionine [extracellular space] <=> D-Methionine [periplasm] | several | - | - | -
D-methionine transport via ABC system, periplasmatic | ATP [cytosol] + H2O [cytosol] + D-Methionine [periplasm] => ADP [cytosol] + H+ [cytosol] + D-Methionine [cytosol] + phosphate [cytosol] | several | - | - | -
L-methionine diffusion extracellular to periplasm | L-methionine [extracellular space] <=> L-methionine [periplasm] | several | - | - | -
magnesium diffusion extracellular to periplasm | magnesium [extracellular space] <=> magnesium [periplasm] | several | - | - | -
magnesium transport via ABC system, periplasmatic | ATP [cytosol] + H2O [cytosol] + magnesium [periplasm] => ADP [cytosol] + H+ [cytosol] + magnesium [cytosol] + phosphate [cytosol] | several | - | - | -
magnesium transport in/out via permease (no H+), periplasmatic | magnesium [cytosol] <=> magnesium [periplasm] | several | - | - | -
Misonidazole Glucuronide diffusion extracellular to periplasm | Misonidazole Glucuronide [extracellular space] <=> Misonidazole Glucuronide [periplasm] | several | - | - | -
Glucuronate transport in via proton symport Misonidazole Glucuronide, periplasmatic | H+ [periplasm] + Misonidazole Glucuronide [periplasm] => H+ [cytosol] + Misonidazole Glucuronide [cytosol] | several | - | - | -
beta-glucuronidase reaction product export Misonidazole, periplasmatic | Misonidazole [cytosol] => Misonidazole [periplasm] | several | - | - | -
Misonidazole diffusion extracellular to periplasm | Misonidazole [extracellular space] <=> Misonidazole [periplasm] | several | - | - | -
Menaquinone Secretion/ Uptake (Menaquinone 8), periplasmatic | Menaquinone 8 [cytosol] <=> Menaquinone 8 [periplasm] | several | - | - | -
Menaquinone 8 diffusion extracellular to periplasm | Menaquinone 8 [extracellular space] <=> Menaquinone 8 [periplasm] | several | - | - | -
Mn2+ diffusion extracellular to periplasm | Mn2+ [extracellular space] <=> Mn2+ [periplasm] | several | - | - | -
manganese transport via ABC system, periplasmatic | ATP [cytosol] + H2O [cytosol] + Mn2+ [periplasm] => ADP [cytosol] + H+ [cytosol] + Mn2+ [cytosol] + phosphate [cytosol] | several | - | - | -

Subsystem: Transport, periplasmatic